Pathway: 2-Oxocarboxylic acid metabolism - Pandoraea oxalativorans
KEGG pathway pox01210
Organism: Pandoraea oxalativorans (Prokaryotes > Bacteria > Betaproteobacteria > Pandoraea)
Projected from a reference pathway through KEGG orthologs, so not all of it need apply to this organism.
Class: Pathway map

[Valine/isoleucine biosynthesis, pyruvate => valine / 2-oxobutanoate => isoleucine (module M00019, complete in this genome)]
1) Pyruvate => (S)-2-Acetolactate. (S)-2-Acetolactate + CO2 <=> 2 Pyruvate (R00226, EC 2.2.1.6). Catalysed by acetolactate synthase I/II/III large subunit: MB84_10425, MB84_18115, MB84_19475; acetolactate synthase I/III small subunit: MB84_19470.
2) (S)-2-Acetolactate <=> 3-Hydroxy-3-methyl-2-oxobutanoic acid (R05071, EC 1.1.1.86). Catalysed by ketol-acid reductoisomerase: MB84_19465.
3) 3-Hydroxy-3-methyl-2-oxobutanoic acid => (R)-2,3-Dihydroxy-3-methylbutanoate. (R)-2,3-Dihydroxy-3-methylbutanoate + NADP+ <=> 3-Hydroxy-3-methyl-2-oxobutanoic acid + NADPH + H+ (R04440, EC 1.1.1.86). Catalysed by ketol-acid reductoisomerase: MB84_19465.
* Alternative to steps 2-3: (S)-2-Acetolactate => (R)-2,3-Dihydroxy-3-methylbutanoate. (R)-2,3-Dihydroxy-3-methylbutanoate + NADP+ <=> (S)-2-Acetolactate + NADPH + H+ (R04439, EC 1.1.1.86). Catalysed by ketol-acid reductoisomerase: MB84_19465.
4) (R)-2,3-Dihydroxy-3-methylbutanoate => 3-Methyl-2-oxobutanoic acid. (R)-2,3-Dihydroxy-3-methylbutanoate <=> 3-Methyl-2-oxobutanoic acid + H2O (R04441, EC 4.2.1.9). Catalysed by dihydroxy-acid dehydratase: MB84_10675, MB84_10680, MB84_20520.
5) 3-Methyl-2-oxobutanoic acid <=> L-Valine. L-Valine + 2-Oxoglutarate <=> 3-Methyl-2-oxobutanoic acid + L-Glutamate (R01214, EC 2.6.1.42). Catalysed by branched-chain amino acid aminotransferase: MB84_07800.
6) New starting compound: 2-Oxobutanoate => (S)-2-Aceto-2-hydroxybutanoate. Pyruvate + 2-Oxobutanoate <=> (S)-2-Aceto-2-hydroxybutanoate + CO2 (R08648, EC 2.2.1.6). Catalysed by acetolactate synthase I/II/III large subunit: MB84_10425, MB84_18115, MB84_19475; acetolactate synthase I/III small subunit: MB84_19470.
7) (S)-2-Aceto-2-hydroxybutanoate <=> (R)-3-Hydroxy-3-methyl-2-oxopentanoate (R05069, EC 1.1.1.86). Catalysed by ketol-acid reductoisomerase: MB84_19465.
8) (R)-3-Hydroxy-3-methyl-2-oxopentanoate => (R)-2,3-Dihydroxy-3-methylpentanoate. (R)-2,3-Dihydroxy-3-methylpentanoate + NADP+ <=> (R)-3-Hydroxy-3-methyl-2-oxopentanoate + NADPH + H+ (R05068, EC 1.1.1.86). Catalysed by ketol-acid reductoisomerase: MB84_19465.
9) (R)-2,3-Dihydroxy-3-methylpentanoate => (S)-3-Methyl-2-oxopentanoic acid. (R)-2,3-Dihydroxy-3-methylpentanoate <=> (S)-3-Methyl-2-oxopentanoic acid + H2O (R05070, EC 4.2.1.9). Catalysed by dihydroxy-acid dehydratase: MB84_10675, MB84_10680, MB84_20520.
10) (S)-3-Methyl-2-oxopentanoic acid <=> L-Isoleucine. L-Isoleucine + 2-Oxoglutarate <=> (S)-3-Methyl-2-oxopentanoic acid + L-Glutamate (R02199, EC 2.6.1.42). Catalysed by branched-chain amino acid aminotransferase: MB84_07800.

[Citrate cycle, first carbon oxidation, oxaloacetate => 2-oxoglutarate (module M00010, complete in this genome)]
1) Oxaloacetate + Acetyl-CoA => Citrate. Citrate + CoA <=> Acetyl-CoA + H2O + Oxaloacetate (R00351, EC 2.3.3.1, 2.3.3.5). Catalysed by citrate synthase: MB84_13745, MB84_16350; 2-methylcitrate synthase: MB84_20460.
2) Citrate => Isocitrate. Citrate <=> cis-Aconitate + H2O (R01325, EC 4.2.1.3). Catalysed by aconitate hydratase: MB84_13700; aconitate hydratase 2 / 2-methylisocitrate dehydratase: MB84_19885. Then: Isocitrate <=> cis-Aconitate + H2O (R01900, EC 4.2.1.3). Catalysed by aconitate hydratase: MB84_13700; aconitate hydratase 2 / 2-methylisocitrate dehydratase: MB84_19885. Alternatively: Citrate <=> Isocitrate (R01324, EC 4.2.1.3). Catalysed by aconitate hydratase: MB84_13700; aconitate hydratase 2 / 2-methylisocitrate dehydratase: MB84_19885.
3) Isocitrate => 2-Oxoglutarate. Isocitrate + NADP+ <=> Oxalosuccinate + NADPH + H+ (R01899, EC 1.1.1.42). Catalysed by isocitrate dehydrogenase: MB84_21455, MB84_24130. Then: Oxalosuccinate <=> 2-Oxoglutarate + CO2 (R00268, EC 1.1.1.42). Catalysed by isocitrate dehydrogenase: MB84_21455, MB84_24130. Alternatively: Isocitrate + NADP+ <=> 2-Oxoglutarate + CO2 + NADPH + H+ (R00267, EC 1.1.1.42). Catalysed by isocitrate dehydrogenase: MB84_21455, MB84_24130.

[Ornithine biosynthesis, glutamate => ornithine (module M00028, complete in this genome)]
1) L-Glutamate => N-Acetyl-L-glutamate. Acetyl-CoA + L-Glutamate <=> CoA + N-Acetyl-L-glutamate (R00259, EC 2.3.1.1). Catalysed by glutamate N-acetyltransferase / amino-acid N-acetyltransferase: MB84_01555; amino-acid N-acetyltransferase: MB84_14860.
2) N-Acetyl-L-glutamate => N-Acetyl-L-glutamate 5-phosphate. ATP + N-Acetyl-L-glutamate <=> ADP + N-Acetyl-L-glutamate 5-phosphate (R02649, EC 2.7.2.8). Catalysed by acetylglutamate kinase: MB84_05660.
3) N-Acetyl-L-glutamate 5-phosphate => N-Acetyl-L-glutamate 5-semialdehyde. N-Acetyl-L-glutamate 5-semialdehyde + Orthophosphate + NADP+ <=> N-Acetyl-L-glutamate 5-phosphate + NADPH + H+ (R03443, EC 1.2.1.38). Catalysed by N-acetyl-gamma-glutamyl-phosphate reductase: MB84_08935, MB84_11515.
4) N-Acetyl-L-glutamate 5-semialdehyde => N-Acetylornithine. N-Acetylornithine + 2-Oxoglutarate <=> N-Acetyl-L-glutamate 5-semialdehyde + L-Glutamate (R02283, EC 2.6.1.11). Catalysed by acetylornithine/N-succinyldiaminopimelate aminotransferase: MB84_23930.
5) N-Acetylornithine => L-Ornithine. N-Acetylornithine + H2O <=> Acetate + L-Ornithine (R00669, EC 3.5.1.16). Catalysed by acetylornithine deacetylase: MB84_11245, MB84_18715. Alternatively: N-Acetylornithine + L-Glutamate <=> L-Ornithine + N-Acetyl-L-glutamate (R02282, EC 2.3.1.35). Catalysed by glutamate N-acetyltransferase / amino-acid N-acetyltransferase: MB84_01555.

[Leucine biosynthesis, 2-oxoisovalerate => 2-oxoisocaproate (module M00432, complete in this genome)]
1) 3-Methyl-2-oxobutanoic acid + Acetyl-CoA => alpha-Isopropylmalate. alpha-Isopropylmalate + CoA <=> Acetyl-CoA + 3-Methyl-2-oxobutanoic acid + H2O (R01213, EC 2.3.3.13). Catalysed by 2-isopropylmalate synthase: MB84_08280, MB84_19445.
2) alpha-Isopropylmalate => (2R,3S)-3-Isopropylmalate. alpha-Isopropylmalate <=> 2-Isopropylmaleate + H2O (R03968, EC 4.2.1.33). Catalysed by 3-isopropylmalate/(R)-2-methylmalate dehydratase large subunit: MB84_06135, MB84_13750, MB84_21705, MB84_23865, MB84_26315; 3-isopropylmalate/(R)-2-methylmalate dehydratase small subunit: MB84_06130, MB84_13760, MB84_23870. Then: (2R,3S)-3-Isopropylmalate <=> 2-Isopropylmaleate + H2O (R04001, EC 4.2.1.33). Catalysed by 3-isopropylmalate/(R)-2-methylmalate dehydratase large subunit: MB84_06135, MB84_13750, MB84_21705, MB84_23865, MB84_26315; 3-isopropylmalate/(R)-2-methylmalate dehydratase small subunit: MB84_06130, MB84_13760, MB84_23870.
3) (2R,3S)-3-Isopropylmalate => 4-Methyl-2-oxopentanoate. (2R,3S)-3-Isopropylmalate + NAD+ <=> (2S)-2-Isopropyl-3-oxosuccinate + NADH + H+ (R04426, EC 1.1.1.85). Catalysed by 3-isopropylmalate dehydrogenase: MB84_13765. Then: 4-Methyl-2-oxopentanoate + CO2 <=> (2S)-2-Isopropyl-3-oxosuccinate (R01652). Non-enzymatic.

[Isoleucine biosynthesis, pyruvate => 2-oxobutanoate (module M00535, partly present)]
1) Pyruvate => (R)-2-Methylmalate. Reaction R07399. No gene is listed for this step.
2) (R)-2-Methylmalate => 2-Methylmaleate. (R)-2-Methylmalate <=> 2-Methylmaleate + H2O (R03896, EC 4.2.1.35). Catalysed by 3-isopropylmalate/(R)-2-methylmalate dehydratase large subunit: MB84_06135, MB84_13750, MB84_21705, MB84_23865, MB84_26315; 3-isopropylmalate/(R)-2-methylmalate dehydratase small subunit: MB84_06130, MB84_13760, MB84_23870.
3) 2-Methylmaleate => D-erythro-3-Methylmalate. 2-Methylmaleate + H2O <=> D-erythro-3-Methylmalate (R03898, EC 4.2.1.35). Catalysed by 3-isopropylmalate/(R)-2-methylmalate dehydratase large subunit: MB84_06135, MB84_13750, MB84_21705, MB84_23865, MB84_26315; 3-isopropylmalate/(R)-2-methylmalate dehydratase small subunit: MB84_06130, MB84_13760, MB84_23870.
4) D-erythro-3-Methylmalate => 2-Oxobutanoate. 2-Oxobutanoate + CO2 + NADH + H+ <=> D-erythro-3-Methylmalate + NAD+ (R00994, EC 1.1.1.85). Catalysed by 3-isopropylmalate dehydrogenase: MB84_13765.

[Further reactions]
* L-Aspartate => 4-Phospho-L-aspartate. ATP + L-Aspartate <=> ADP + 4-Phospho-L-aspartate (R00480, EC 2.7.2.4). Catalysed by aspartate kinase: MB84_13950.
* 4-Phospho-L-aspartate => L-Aspartate 4-semialdehyde. L-Aspartate 4-semialdehyde + Orthophosphate + NADP+ <=> 4-Phospho-L-aspartate + NADPH + H+ (R02291, EC 1.2.1.11). Catalysed by aspartate-semialdehyde dehydrogenase: MB84_13770.
* 2-Oxoglutarate <=> L-Glutamate. L-Alanine + 2-Oxoglutarate <=> Pyruvate + L-Glutamate (R00258, EC 2.6.1.2). Catalysed by alanine-synthesizing transaminase: MB84_15185.
* 2-Oxoglutarate => Succinyl-CoA. 2-Oxoglutarate + CoA + NAD+ <=> Succinyl-CoA + CO2 + NADH + H+ (R08549, EC 1.2.1.105). Catalysed by 2-oxoglutarate dehydrogenase E1 component: MB84_18985; dihydrolipoyl dehydrogenase: MB84_14265, MB84_18975; 2-oxoglutarate dehydrogenase E2 component (dihydrolipoamide succinyltransferase): MB84_18980.
* 2-Oxoadipate => Glutaryl-CoA. 2-Oxoadipate + CoA + NAD+ <=> Glutaryl-CoA + CO2 + NADH + H+ (R01933, EC 1.2.1.-). Catalysed by dihydrolipoyl dehydrogenase: MB84_14265, MB84_18975; 2-oxoglutarate dehydrogenase E2 component (dihydrolipoamide succinyltransferase): MB84_18980.
* 2-Oxoadipate <=> L-2-Aminoadipate. L-2-Aminoadipate + 2-Oxoglutarate <=> 2-Oxoadipate + L-Glutamate (R01939, EC 2.6.1.39). Catalysed by 2-aminoadipate transaminase: MB84_09955, MB84_13120.
* Pyruvate => Acetyl-CoA. Pyruvate + CoA + NAD+ <=> Acetyl-CoA + CO2 + NADH + H+ (R00209, EC 1.2.1.104). Catalysed by pyruvate dehydrogenase E1 component: MB84_00615, MB84_14250; dihydrolipoyl dehydrogenase: MB84_14265, MB84_18975; pyruvate dehydrogenase E2 component (dihydrolipoyllysine-residue acetyltransferase): MB84_14255.
* 3-Methyl-2-oxobutanoic acid => 2-Methylpropanoyl-CoA. 3-Methyl-2-oxobutanoic acid + CoA + NAD+ <=> 2-Methylpropanoyl-CoA + CO2 + NADH + H+ (R01210, EC 1.2.1.25). Catalysed by dihydrolipoyl dehydrogenase: MB84_14265, MB84_18975.
* 2-Oxobutanoate <=> (S)-2-Aminobutanoate. (S)-2-Aminobutanoate + 2-Oxoglutarate <=> 2-Oxobutanoate + L-Glutamate (R10991, EC 2.6.1.42). Catalysed by branched-chain amino acid aminotransferase: MB84_07800.
* (S)-3-Methyl-2-oxopentanoic acid => (S)-2-Methylbutanoyl-CoA. (S)-3-Methyl-2-oxopentanoic acid + CoA + NAD+ <=> (S)-2-Methylbutanoyl-CoA + CO2 + NADH + H+ (R03171, EC 1.2.1.25). Catalysed by dihydrolipoyl dehydrogenase: MB84_14265, MB84_18975.
* alpha-Isopropylmalate => (2R,3S)-3-Isopropylmalate. (2R,3S)-3-Isopropylmalate <=> alpha-Isopropylmalate (R10170, EC 4.2.1.33). Catalysed by 3-isopropylmalate/(R)-2-methylmalate dehydratase large subunit: MB84_06135, MB84_13750, MB84_21705, MB84_23865, MB84_26315; 3-isopropylmalate/(R)-2-methylmalate dehydratase small subunit: MB84_06130, MB84_13760, MB84_23870.
* (2R,3S)-3-Isopropylmalate => 4-Methyl-2-oxopentanoate. (2R,3S)-3-Isopropylmalate + NAD+ <=> 4-Methyl-2-oxopentanoate + CO2 + NADH + H+ (R10052, EC 1.1.1.85). Catalysed by 3-isopropylmalate dehydrogenase: MB84_13765.
* 4-Methyl-2-oxopentanoate <=> L-Leucine. L-Leucine + 2-Oxoglutarate <=> 4-Methyl-2-oxopentanoate + L-Glutamate (R01090, EC 2.6.1.42). Catalysed by branched-chain amino acid aminotransferase: MB84_07800.
* 4-Methyl-2-oxopentanoate => 3-Methylbutanoyl-CoA. 4-Methyl-2-oxopentanoate + CoA + NAD+ <=> 3-Methylbutanoyl-CoA + CO2 + NADH + H+ (R01651, EC 1.2.1.25). Catalysed by dihydrolipoyl dehydrogenase: MB84_14265, MB84_18975.
* L-Alanine <=> Pyruvate. L-Alanine + Glyoxylate <=> Pyruvate + Glycine (R00369, EC 2.6.1.44, 2.6.1.-). Catalysed by alanine-glyoxylate transaminase / serine-glyoxylate transaminase / serine-pyruvate transaminase: MB84_22275; 2-aminoadipate transaminase: MB84_09955, MB84_13120.
* 2-(2'-Methylthio)ethylmalic acid <=> 3-(2'-Methylthio)ethylmalic acid (R08620, EC 4.2.1.170). Catalysed by 3-isopropylmalate/(R)-2-methylmalate dehydratase large subunit: MB84_06135, MB84_13750, MB84_21705, MB84_23865, MB84_26315.
* Links 2-Oxo-5-methylthiopentanoic acid and Homomethionine. 2-Oxo-5-methylthiopentanoic acid + L-Amino acid <=> Homomethionine + 2-Oxo acid (R08622, EC 2.6.1.-). Catalysed by branched-chain amino acid aminotransferase: MB84_07800.
* 2-(3'-Methylthio)propylmalic acid <=> 3-(3'-Methylthio)propylmalic acid (R08624, EC 4.2.1.170). Catalysed by 3-isopropylmalate/(R)-2-methylmalate dehydratase large subunit: MB84_06135, MB84_13750, MB84_21705, MB84_23865, MB84_26315.
* Links 2-Oxo-6-methylthiohexanoic acid and Dihomomethionine. 2-Oxo-6-methylthiohexanoic acid + L-Amino acid <=> Dihomomethionine + 2-Oxo acid (R08626, EC 2.6.1.-). Catalysed by branched-chain amino acid aminotransferase: MB84_07800.
* 2-(4'-Methylthio)butylmalic acid <=> 3-(4'-Methylthio)butylmalic acid (R08628, EC 4.2.1.170). Catalysed by 3-isopropylmalate/(R)-2-methylmalate dehydratase large subunit: MB84_06135, MB84_13750, MB84_21705, MB84_23865, MB84_26315.
* 2-(5'-Methylthio)pentylmalic acid <=> 3-(5'-Methylthio)pentylmalic acid (R08634, EC 4.2.1.170). Catalysed by 3-isopropylmalate/(R)-2-methylmalate dehydratase large subunit: MB84_06135, MB84_13750, MB84_21705, MB84_23865, MB84_26315.
* 2-(6'-Methylthio)hexylmalic acid <=> 3-(6'-Methylthio)hexylmalic acid (R08641, EC 4.2.1.170). Catalysed by 3-isopropylmalate/(R)-2-methylmalate dehydratase large subunit: MB84_06135, MB84_13750, MB84_21705, MB84_23865, MB84_26315.
* 2-(7'-Methylthio)heptylmalic acid <=> 3-(7'-Methylthio)heptylmalic acid (R08645, EC 4.2.1.170). Catalysed by 3-isopropylmalate/(R)-2-methylmalate dehydratase large subunit: MB84_06135, MB84_13750, MB84_21705, MB84_23865, MB84_26315.

[Modules complete in this genome]
* Valine/isoleucine biosynthesis, pyruvate => valine / 2-oxobutanoate => isoleucine (M00019)
* Ornithine biosynthesis, glutamate => ornithine (M00028)
* Citrate cycle, first carbon oxidation, oxaloacetate => 2-oxoglutarate (M00010)
* Citrate cycle, second carbon oxidation, 2-oxoglutarate => oxaloacetate (M00011)
* Leucine biosynthesis, 2-oxoisovalerate => 2-oxoisocaproate (M00432)
* Pyruvate oxidation, pyruvate => acetyl-CoA (M00307)
